Pathway: Microbial metabolism in diverse environments - Verminephrobacter eiseniae (part 2 of 3)
KEGG pathway vei01120
Organism: Verminephrobacter eiseniae (Prokaryotes > Bacteria > Betaproteobacteria > Verminephrobacter)
The steps and any description are KEGG's general ones. This genome's genes are matched to them by orthology.

[Further reactions]
  Delta1-Piperideine-2-carboxylate <=> L-Pipecolate. L-Pipecolate + NADP+ <=> Delta1-Piperideine-2-carboxylate + NADPH + H+ (R02203, EC 1.5.1.1). Catalysed by 1-piperideine-2-carboxylate/1-pyrroline-2-carboxylate reductase [NAD(P)H]: Veis_1338.
  L-Pipecolate <=> (S)-2,3,4,5-Tetrahydropyridine-2-carboxylate. (S)-2,3,4,5-Tetrahydropyridine-2-carboxylate <=> L-Pipecolate (R08414). Catalysed by L-pipecolate oxidase: Veis_4466.
  L-2-Aminoadipate 6-semialdehyde <=> L-2-Aminoadipate (R13037). Catalysed by L-aminoadipate-semialdehyde dehydrogenase: Veis_0787.
  trans-Cinnamate <=> cis-3-(3-Carboxyethenyl)-3,5-cyclohexadiene-1,2-diol. trans-Cinnamate + Oxygen + NADH + H+ <=> cis-3-(3-Carboxyethenyl)-3,5-cyclohexadiene-1,2-diol + NAD+ (R06783, EC 1.14.12.19). Catalysed by 3-phenylpropionate/trans-cinnamate dioxygenase ferredoxin reductase component: Veis_4603.
  trans-3-Hydroxycinnamate <=> trans-2,3-Dihydroxycinnamate. trans-3-Hydroxycinnamate + Oxygen + NADH + H+ <=> trans-2,3-Dihydroxycinnamate + H2O + NAD+ (R06787, EC 1.14.13.127). Catalysed by 3-(3-hydroxy-phenyl)propionate hydroxylase: Veis_3422, Veis_3440, Veis_4632.
  Acetyl phosphate <=> Acetyl-CoA. Acetyl-CoA + Orthophosphate <=> CoA + Acetyl phosphate (R00230, EC 2.3.1.8). Catalysed by phosphate acetyltransferase: Veis_3998.
  Acetate <=> Acetyl-CoA. ATP + Acetate + CoA <=> AMP + Diphosphate + Acetyl-CoA (R00235, EC 6.2.1.1). Catalysed by acetyl-CoA synthetase: Veis_3218.
  10-Formyltetrahydrofolate <=> 5,10-Methenyltetrahydrofolate. 5,10-Methenyltetrahydrofolate + H2O <=> 10-Formyltetrahydrofolate + H+ (R01655, EC 3.5.4.9). Catalysed by methylenetetrahydrofolate dehydrogenase (NADP+) / methenyltetrahydrofolate cyclohydrolase: Veis_1922.
  5,10-Methenyltetrahydrofolate <=> 5,10-Methylenetetrahydrofolate. 5,10-Methylenetetrahydrofolate + NADP+ <=> 5,10-Methenyltetrahydrofolate + NADPH (R01220, EC 1.5.1.5). Catalysed by methylenetetrahydrofolate dehydrogenase (NADP+) / methenyltetrahydrofolate cyclohydrolase: Veis_1922.
  5,10-Methylenetetrahydrofolate <=> 5-Methyltetrahydrofolate. 5-Methyltetrahydrofolate + NAD+ <=> 5,10-Methylenetetrahydrofolate + NADH + H+ (R07168, EC 1.5.1.54). Catalysed by methylenetetrahydrofolate reductase (NADH): Veis_0654.
  5-Aminopentanal <=> 5-Aminopentanoate. 5-Aminopentanal + NAD+ + H2O <=> 5-Aminopentanoate + NADH + H+ (R12215, EC 1.2.1.19). Catalysed by aminobutyraldehyde dehydrogenase: Veis_3304.
  Benzylsuccinate <=> Benzylsuccinyl-CoA. Benzylsuccinate + Succinyl-CoA <=> Benzylsuccinyl-CoA + Succinate (R05588, EC 2.8.3.15). Catalysed by benzylsuccinate CoA-transferase BbsF subunit: Veis_4269.
  Benzylsuccinyl-CoA <=> E-Phenylitaconyl-CoA. Benzylsuccinyl-CoA + 2 Electron-transferring flavoprotein <=> E-Phenylitaconyl-CoA + 2 Reduced electron-transferring flavoprotein (R05584, EC 1.3.8.3). Catalysed by (R)-benzylsuccinyl-CoA dehydrogenase: Veis_2517.
  E-Phenylitaconyl-CoA <=> (2S)-[(R)-Hydroxy(phenyl)methyl]succinyl-CoA. E-Phenylitaconyl-CoA + H2O <=> (2S)-[(R)-Hydroxy(phenyl)methyl]succinyl-CoA (R05599, EC 4.2.1.180). Catalysed by (E)-benzylidenesuccinyl-CoA hydratase: Veis_4267.
  Maleic acid <=> Fumarate (R01087, EC 5.2.1.1). Catalysed by maleate isomerase: Veis_4205, Veis_4472.
  (2R)-3-Sulfolactate <=> 3-Sulfopyruvate. (2R)-3-Sulfolactate + NAD+ <=> 3-Sulfopyruvate + NADH + H+ (R07136, EC 1.1.1.37). Catalysed by malate dehydrogenase: Veis_4356.
  D-Galactonate <=> 2-Dehydro-3-deoxy-D-galactonate. D-Galactonate <=> 2-Dehydro-3-deoxy-D-galactonate + H2O (R03033, EC 4.2.1.6). Catalysed by galactonate dehydratase: Veis_2909, Veis_3772.
  L-Aspartate <=> 4-Phospho-L-aspartate. ATP + L-Aspartate <=> ADP + 4-Phospho-L-aspartate (R00480, EC 2.7.2.4). Catalysed by aspartate kinase: Veis_4940.
  4-Phospho-L-aspartate <=> L-Aspartate 4-semialdehyde. L-Aspartate 4-semialdehyde + Orthophosphate + NADP+ <=> 4-Phospho-L-aspartate + NADPH + H+ (R02291, EC 1.2.1.11). Catalysed by aspartate-semialdehyde dehydrogenase: Veis_4872.
  2-Hydroxy-5-carboxymethylmuconate semialdehyde <=> 5-Carboxymethyl-2-hydroxymuconate. 2-Hydroxy-5-carboxymethylmuconate semialdehyde + NAD+ + H2O <=> 5-Carboxymethyl-2-hydroxymuconate + NADH + H+ (R04418, EC 1.1.1.312). Catalysed by 2-hydroxy-4-carboxymuconate semialdehyde hemiacetal dehydrogenase: Veis_0171.
  D-Altronate <=> 2-Dehydro-3-deoxy-D-gluconate. D-Altronate <=> 2-Dehydro-3-deoxy-D-gluconate + H2O (R01540, EC 4.2.1.7). Catalysed by altronate dehydratase small subunit: Veis_3805; altronate dehydratase large subunit: Veis_3804.
  3-Oxopropanoate <=> Acetyl-CoA. 3-Oxopropanoate + CoA + NAD+ <=> Acetyl-CoA + CO2 + NADH + H+ (R00705, EC 1.2.1.18, 1.2.1.27). Catalysed by malonate-semialdehyde dehydrogenase (acetylating) / methylmalonate-semialdehyde dehydrogenase: Veis_3532, Veis_4438.
  3-Oxopropanoate <=> Acetyl-CoA. 3-Oxopropanoate + CoA + NADP+ <=> Acetyl-CoA + CO2 + NADPH + H+ (R00706, EC 1.2.1.18). Catalysed by malonate-semialdehyde dehydrogenase (acetylating) / methylmalonate-semialdehyde dehydrogenase: Veis_3532, Veis_4438.
  (S)-Malate <=> Pyruvate + CO2. (S)-Malate + NADP+ <=> Pyruvate + CO2 + NADPH + H+ (R00216, EC 1.1.1.40). Catalysed by malate dehydrogenase (oxaloacetate-decarboxylating)(NADP+): Veis_0807, Veis_1646.
  Sulfate <=> Adenylyl sulfate. ATP + Sulfate <=> Diphosphate + Adenylyl sulfate (R00529, EC 2.7.7.4). Catalysed by sulfate adenylyltransferase subunit 1: Veis_4331; sulfate adenylyltransferase subunit 2: Veis_4332.
  3'-Phosphoadenylyl sulfate <=> Sulfite. Thioredoxin + 3'-Phosphoadenylyl sulfate <=> Thioredoxin disulfide + Sulfite + Adenosine 3',5'-bisphosphate (R02021, EC 1.8.4.8). Catalysed by phosphoadenosine phosphosulfate reductase: Veis_4333.
  Sulfite <=> Hydrogen sulfide. Hydrogen sulfide + 3 NADP+ + 3 H2O <=> Sulfite + 3 NADPH + 3 H+ (R00858, EC 1.8.1.2). Catalysed by sulfite reductase (NADPH) hemoprotein beta-component: Veis_4335.
  Methanol <=> Formaldehyde. Methanol + 2 Ferricytochrome cL <=> Formaldehyde + 2 Ferrocytochrome cL + 2 H+ (R01146, EC 1.1.2.10, 1.1.2.7). Catalysed by methanol dehydrogenase (cytochrome c) subunit 1: Veis_1829; methanol dehydrogenase (cytochrome c) subunit 2: Veis_1826; lanthanide-dependent methanol dehydrogenase: Veis_4972.
  Anthranilate <=> Catechol. Anthranilate + Oxygen + NADH + H+ <=> Catechol + Ammonia + CO2 + NAD+ (R00823, EC 1.14.12.1). Catalysed by anthranilate 1,2-dioxygenase large subunit: Veis_4605; anthranilate 1,2-dioxygenase small subunit: Veis_4604.
  Anthranilate <=> Catechol. Anthranilate + Oxygen + NADPH + H+ <=> Catechol + Ammonia + CO2 + NADP+ (R00825, EC 1.14.12.1). Catalysed by anthranilate 1,2-dioxygenase large subunit: Veis_4605; anthranilate 1,2-dioxygenase small subunit: Veis_4604.
  Acetaldehyde <=> Acetate. Acetaldehyde + NAD+ + H2O <=> Acetate + NADH + H+ (R00710, EC 1.2.1.3). Catalysed by aldehyde dehydrogenase (NAD+): Veis_2689, Veis_3004, Veis_3509, Veis_4500.
  Acetate <=> Acetyl-CoA. ATP + Acetate + CoA <=> ADP + Acetyl-CoA + Orthophosphate (R00229, EC 6.2.1.13). Catalysed by acetate---CoA ligase (ADP-forming): Veis_0829, Veis_1809.
  Acetaldehyde <=> Acetate. Acetaldehyde + NADP+ + H2O <=> Acetate + NADPH + H+ (R00711, EC 1.2.1.-). Catalysed by aldehyde dehydrogenase: Veis_3514.
  Glycolaldehyde <=> Glycolate. Glycolaldehyde + NAD+ + H2O <=> Glycolate + NADH + H+ (R01333, EC 1.2.1.21). Catalysed by lactaldehyde dehydrogenase / glycolaldehyde dehydrogenase: Veis_4949.
  Glycolate <=> Glyoxylate. Glycolate + NADP+ <=> Glyoxylate + NADPH + H+ (R00465, EC 1.1.1.79). Catalysed by glyoxylate/hydroxypyruvate/2-ketogluconate reductase: Veis_2069; glyoxylate/hydroxypyruvate reductase: Veis_0512.
  Glycolate <=> Glyoxylate. Glycolate + Oxygen <=> Glyoxylate + Hydrogen peroxide (R00475, EC 1.1.3.15). Catalysed by glycolate dehydrogenase FAD-linked subunit: Veis_0625; glycolate dehydrogenase FAD-binding subunit: Veis_3312; glycolate dehydrogenase iron-sulfur subunit: Veis_3311.
  Glycolate <=> Glyoxylate. Glycolate + Acceptor <=> Glyoxylate + Reduced acceptor (R00476, EC 1.1.99.14). Catalysed by glycolate dehydrogenase FAD-linked subunit: Veis_0625; glycolate dehydrogenase FAD-binding subunit: Veis_3312; glycolate dehydrogenase iron-sulfur subunit: Veis_3311.
  Fumarate + Acetoacetate <=> 4-Fumarylacetoacetate. Acetoacetate + Fumarate <=> 4-Fumarylacetoacetate + H2O (R01364, EC 3.7.1.2). Catalysed by fumarylacetoacetate (FAA) hydrolase: Veis_0991, Veis_4629.
  (S)-Malate <=> Glyoxylate. (S)-Malate + CoA <=> Acetyl-CoA + H2O + Glyoxylate (R00472, EC 2.3.3.9). Catalysed by malate synthase: Veis_1635.
  Pyruvate <=> Phosphoenolpyruvate. ATP + Pyruvate <=> ADP + Phosphoenolpyruvate (R00200, EC 2.7.1.40). Catalysed by pyruvate kinase: Veis_0196.
  Phosphonoacetaldehyde <=> Phosphonoacetate. Phosphonoacetaldehyde + NAD+ + H2O <=> Phosphonoacetate + NADH + H+ (R04251, EC 1.2.1.-). Catalysed by phosphonoacetaldehyde dehydrogenase: Veis_1097.
  Phosphonoacetate <=> Acetate. Phosphonoacetate + H2O <=> Acetate + Orthophosphate (R00318, EC 3.11.1.2). Catalysed by phosphonoacetate hydrolase: Veis_1096.
  Pyruvate <=> Acetyl-CoA. Pyruvate + CoA + NAD+ <=> Acetyl-CoA + CO2 + NADH + H+ (R00209, EC 1.2.1.104). Catalysed by pyruvate dehydrogenase E1 component: Veis_1919; dihydrolipoyl dehydrogenase: Veis_1917, Veis_3977; pyruvate dehydrogenase E2 component (dihydrolipoyllysine-residue acetyltransferase): Veis_1918.
  Pyruvate + Succinate semialdehyde <=> 2,4-Dihydroxyhept-2-enedioate. Succinate semialdehyde + Pyruvate <=> 2,4-Dihydroxyhept-2-enedioate (R01647, EC 4.1.2.52). Catalysed by 4-hydroxy-2-oxoheptanedioate aldolase: Veis_0796.
  Succinate semialdehyde <=> Succinate. Succinate semialdehyde + NAD+ + H2O <=> Succinate + NADH + H+ (R00713, EC 1.2.1.16). Catalysed by succinate-semialdehyde dehydrogenase / glutarate-semialdehyde dehydrogenase: Veis_3197, Veis_4041, Veis_4520.
  Succinate semialdehyde <=> Succinate. Succinate semialdehyde + NADP+ + H2O <=> Succinate + NADPH + H+ (R00714, EC 1.2.1.16, 1.2.1.79). Catalysed by succinate-semialdehyde dehydrogenase / glutarate-semialdehyde dehydrogenase: Veis_3197, Veis_4041, Veis_4520.
  (S)-3-Hydroxybutanoyl-CoA <=> Acetoacetyl-CoA. (S)-3-Hydroxybutanoyl-CoA + NADP+ <=> Acetoacetyl-CoA + NADPH + H+ (R01976, EC 1.1.1.157). Catalysed by 3-hydroxybutyryl-CoA dehydrogenase: Veis_1285.
  Adipyl-CoA <=> 5-Carboxy-2-pentenoyl-CoA. Adipyl-CoA + FAD <=> 5-Carboxy-2-pentenoyl-CoA + FADH2 (R06943, EC 1.3.99.-). Catalysed by acyl-CoA dehydrogenase: Veis_2500.
  L-Glutamate <=> L-Glutamine. 2 L-Glutamate + NADP+ <=> L-Glutamine + 2-Oxoglutarate + NADPH + H+ (R00114, EC 1.4.1.13). Catalysed by glutamate synthase (NADPH) large chain: Veis_2395; glutamate synthase (NADPH) small chain: Veis_2396.
  L-Glutamate <=> 2-Oxoglutarate. L-Glutamate + NAD+ + H2O <=> 2-Oxoglutarate + Ammonia + NADH + H+ (R00243, EC 1.4.1.3). Catalysed by glutamate dehydrogenase (NAD(P)+): Veis_1702.
  2-Oxoglutarate <=> Succinyl-CoA. 2-Oxoglutarate + CoA + NAD+ <=> Succinyl-CoA + CO2 + NADH + H+ (R08549, EC 1.2.1.105). Catalysed by 2-oxoglutarate dehydrogenase E1 component: Veis_3979; dihydrolipoyl dehydrogenase: Veis_1917, Veis_3977; 2-oxoglutarate dehydrogenase E2 component (dihydrolipoamide succinyltransferase): Veis_3978.
  4-Aminobutanoate <=> Succinate semialdehyde. 4-Aminobutanoate + Pyruvate <=> Succinate semialdehyde + L-Alanine (R10178, EC 2.6.1.96). Catalysed by 4-aminobutyrate---pyruvate transaminase: Veis_3196.
  L-Glutamate <=> L-Glutamyl-tRNA(Glu). tRNA(Glu) + L-Glutamate + ATP <=> L-Glutamyl-tRNA(Glu) + Diphosphate + AMP (R05578, EC 6.1.1.17). Catalysed by glutamyl-tRNA synthetase: Veis_3370.
  L-Glutamyl-tRNA(Glu) <=> (S)-4-Amino-5-oxopentanoate. L-Glutamyl-tRNA(Glu) + NADPH + H+ <=> (S)-4-Amino-5-oxopentanoate + tRNA(Glu) + NADP+ (R04109, EC 1.2.1.70). Catalysed by glutamyl-tRNA reductase: Veis_1553.
  (S)-4-Amino-5-oxopentanoate <=> 5-Aminolevulinate. 5-Aminolevulinate <=> (S)-4-Amino-5-oxopentanoate (R02272, EC 5.4.3.8). Catalysed by glutamate-1-semialdehyde 2,1-aminomutase: Veis_3024, Veis_4123.
  5-Aminolevulinate <=> Porphobilinogen. 2 5-Aminolevulinate <=> Porphobilinogen + 2 H2O (R00036, EC 4.2.1.24). Catalysed by porphobilinogen synthase: Veis_0388.
  Porphobilinogen <=> Hydroxymethylbilane. 4 Porphobilinogen + H2O <=> Hydroxymethylbilane + 4 Ammonia (R00084, EC 2.5.1.61). Catalysed by hydroxymethylbilane synthase: Veis_1040.
  Hydroxymethylbilane <=> Uroporphyrinogen III. Hydroxymethylbilane <=> Uroporphyrinogen III + H2O (R03165, EC 4.2.1.75). Catalysed by uroporphyrinogen-III synthase: Veis_1039.
  Uroporphyrinogen III <=> Precorrin 2. 2 S-Adenosyl-L-methionine + Uroporphyrinogen III <=> 2 S-Adenosyl-L-homocysteine + Precorrin 2 (R03194, EC 2.1.1.107). Catalysed by uroporphyrin-III C-methyltransferase: Veis_2292; uroporphyrin-III C-methyltransferase: Veis_1038.
  Isocitrate <=> Glyoxylate. Isocitrate <=> Succinate + Glyoxylate (R00479, EC 4.1.3.1). Catalysed by isocitrate/methylisocitrate lyase: Veis_3088.
  3-Phospho-D-glycerate <=> 3-Phosphonooxypyruvate. 3-Phospho-D-glycerate + NAD+ <=> 3-Phosphonooxypyruvate + NADH + H+ (R01513, EC 1.1.1.95). Catalysed by D-3-phosphoglycerate dehydrogenase / 2-oxoglutarate reductase: Veis_1307, Veis_2017, Veis_2905, Veis_3989, Veis_4913.
  D-Ribose 5-phosphate <=> 5-Phospho-alpha-D-ribose 1-diphosphate. ATP + D-Ribose 5-phosphate <=> AMP + 5-Phospho-alpha-D-ribose 1-diphosphate (R01049, EC 2.7.6.1). Catalysed by ribose-phosphate pyrophosphokinase: Veis_0951.
  Delta1-Piperideine-2-carboxylate <=> L-Pipecolate. L-Pipecolate + NAD+ <=> Delta1-Piperideine-2-carboxylate + NADH + H+ (R02201, EC 1.5.1.1). Catalysed by 1-piperideine-2-carboxylate/1-pyrroline-2-carboxylate reductase [NAD(P)H]: Veis_1338.
  L-Serine <=> O-Acetyl-L-serine. L-Serine + Acetyl-CoA <=> O-Acetyl-L-serine + CoA (R00586, EC 2.3.1.30). Catalysed by serine O-acetyltransferase: Veis_4258, Veis_4712.
  Hydrogen sulfide + O-Acetyl-L-serine <=> Acetate + L-Cysteine. O-Acetyl-L-serine + Hydrogen sulfide <=> L-Cysteine + Acetate (R00897, EC 2.5.1.47). Catalysed by cysteine synthase: Veis_3266.
  L-Serine <=> 5,10-Methylenetetrahydromethanopterin. L-Serine + 5,6,7,8-Tetrahydromethanopterin <=> 5,10-Methylenetetrahydromethanopterin + Glycine + H2O (R09099, EC 2.1.2.1). Catalysed by glycine hydroxymethyltransferase: Veis_4246.
  2-Phospho-D-glycerate <=> 3-Phospho-D-glycerate (R01518, EC 5.4.2.11). Catalysed by 2,3-bisphosphoglycerate-dependent phosphoglycerate mutase: Veis_0036; 2,3-bisphosphoglycerate-dependent phosphoglycerate mutase: Veis_1461, Veis_1484.
  alpha-D-Glucose 6-phosphate <=> beta-D-Fructose 6-phosphate (R02740, EC 5.3.1.9). Catalysed by glucose-6-phosphate isomerase: Veis_4222; glucose-6-phosphate isomerase, archaeal: Veis_2081.
  4-Maleylacetoacetate <=> 4-Fumarylacetoacetate (R03181, EC 5.2.1.2). Catalysed by maleylacetoacetate isomerase: Veis_3821.
  Benzene-1,2,4-triol <=> 2-Maleylacetate. Benzene-1,2,4-triol + Oxygen <=> 2-Maleylacetate (R03891, EC 1.13.11.37). Catalysed by hydroxyquinol 1,2-dioxygenase: Veis_4613.
  Benzene-1,2,4-triol <=> 3-Hydroxy-cis,cis-muconate. Benzene-1,2,4-triol + Oxygen <=> 3-Hydroxy-cis,cis-muconate (R04061, EC 1.13.11.37). Catalysed by hydroxyquinol 1,2-dioxygenase: Veis_4613.
  2,5-Dihydroxybenzoate <=> Maleylpyruvate. 2,5-Dihydroxybenzoate + Oxygen <=> Maleylpyruvate (R02656, EC 1.13.11.4). Catalysed by gentisate 1,2-dioxygenase: Veis_4214.
  3-Fumarylpyruvate <=> Fumarate + Pyruvate. 3-Fumarylpyruvate + H2O <=> Fumarate + Pyruvate (R01085, EC 3.7.1.20). Catalysed by fumarylpyruvate hydrolase: Veis_3822.
  Formate <=> CO2. Formate + NAD+ <=> H+ + CO2 + NADH (R00519, EC 1.17.1.9). Catalysed by formate dehydrogenase: Veis_4915; formate dehydrogenase major subunit: Veis_2383; formate dehydrogenase iron-sulfur subunit: Veis_2384; formate dehydrogenase subunit delta: Veis_2381; formate dehydrogenase subunit gamma: Veis_2385.
  4-Hydroxybenzoate <=> 3,4-Dihydroxybenzoate. 4-Hydroxybenzoate + Oxygen + NADPH + H+ <=> 3,4-Dihydroxybenzoate + NADP+ + H2O (R01298, EC 1.14.13.2). Catalysed by p-hydroxybenzoate 3-monooxygenase: Veis_2573.
  Benzoyl-CoA <=> 2,3-Epoxy-2,3-dihydrobenzoyl-CoA. Benzoyl-CoA + NADPH + H+ + Oxygen <=> 2,3-Epoxy-2,3-dihydrobenzoyl-CoA + NADP+ + H2O (R09555, EC 1.14.13.208). Catalysed by benzoyl-CoA 2,3-epoxidase subunit A: Veis_0734; benzoyl-CoA 2,3-epoxidase subunit B: Veis_0733.
  4-Hydroxybenzoate <=> 4-Hydroxybenzoyl-CoA. 4-Hydroxybenzoyl-CoA + H2O <=> 4-Hydroxybenzoate + CoA (R01301, EC 3.1.2.23). Catalysed by 4-hydroxybenzoyl-CoA thioesterase: Veis_1590.
  Benzoate <=> Benzoyl-CoA. ATP + Benzoate + CoA <=> AMP + Diphosphate + Benzoyl-CoA (R01422, EC 6.2.1.25). Catalysed by benzoate-CoA ligase: Veis_0730.
  2,3-Dihydroxytoluene <=> 2-Hydroxy-6-keto-2,4-heptadienoate. 2,3-Dihydroxytoluene + Oxygen <=> 2-Hydroxy-6-keto-2,4-heptadienoate (R04089, EC 1.13.11.2). Catalysed by catechol 2,3-dioxygenase: Veis_2789.
  6-Hydroxynicotinate <=> 6-Oxo-1,4,5,6-tetrahydronicotinate. 6-Hydroxynicotinate + Reduced ferredoxin <=> 6-Oxo-1,4,5,6-tetrahydronicotinate + Oxidized ferredoxin (R03164, EC 1.3.7.1). Catalysed by 6-hydroxynicotinate reductase: Veis_0853.
  6-Oxo-1,4,5,6-tetrahydronicotinate <=> 2-Formylglutarate. 6-Oxo-1,4,5,6-tetrahydronicotinate + 2 H2O <=> 2-Formylglutarate + Ammonia (R07984, EC 3.5.2.18). Catalysed by enamidase: Veis_0850.
  Formaldehyde <=> Formate. Formaldehyde + NAD+ + H2O <=> Formate + NADH + H+ (R00604, EC 1.2.1.46). Catalysed by glutathione-independent formaldehyde dehydrogenase: Veis_3227.
  Formaldehyde <=> S-(Hydroxymethyl)glutathione. Glutathione + Formaldehyde <=> S-(Hydroxymethyl)glutathione (R06982, EC 4.4.1.22). Catalysed by S-(hydroxymethyl)glutathione synthase: Veis_4024.
  S-(Hydroxymethyl)glutathione <=> S-Formylglutathione. S-(Hydroxymethyl)glutathione + NAD+ <=> S-Formylglutathione + NADH + H+ (R06983, EC 1.1.1.284). Catalysed by S-(hydroxymethyl)glutathione dehydrogenase / alcohol dehydrogenase: Veis_4025.
  S-Formylglutathione <=> Formate. S-Formylglutathione + H2O <=> Formate + Glutathione (R00527, EC 3.1.2.12). Catalysed by S-formylglutathione hydrolase: Veis_4023.
  Methylamine <=> N-Methyl-L-glutamate. Methylamine + L-Glutamate <=> Ammonia + N-Methyl-L-glutamate (R01586, EC 2.1.1.21). Catalysed by methylamine---glutamate N-methyltransferase subunit A: Veis_3033; methylamine---glutamate N-methyltransferase subunit B: Veis_3032; methylamine---glutamate N-methyltransferase subunit C: Veis_3031.
  Toluene <=> o-Cresol. Toluene + Oxygen + NADH + H+ <=> o-Cresol + NAD+ + H2O (R03560, EC 1.14.13.243). Catalysed by phenol/toluene 2-monooxygenase (NADH) P3/A3: Veis_2793; phenol/toluene 2-monooxygenase (NADH) P1/A1: Veis_2795; phenol/toluene 2-monooxygenase (NADH) P2/A2: Veis_2794; phenol/toluene 2-monooxygenase (NADH) P4/A4: Veis_2792; phenol/toluene 2-monooxygenase (NADH) P5/A5: Veis_2791; phenol/toluene 2-monooxygenase (NADH) P0/A0: Veis_2796.
  o-Cresol <=> 2,3-Dihydroxytoluene. o-Cresol + Oxygen + NADH + H+ <=> 2,3-Dihydroxytoluene + NAD+ + H2O (R03608, EC 1.14.13.243). Catalysed by phenol/toluene 2-monooxygenase (NADH) P3/A3: Veis_2793; phenol/toluene 2-monooxygenase (NADH) P1/A1: Veis_2795; phenol/toluene 2-monooxygenase (NADH) P2/A2: Veis_2794; phenol/toluene 2-monooxygenase (NADH) P4/A4: Veis_2792; phenol/toluene 2-monooxygenase (NADH) P5/A5: Veis_2791; phenol/toluene 2-monooxygenase (NADH) P0/A0: Veis_2796.
  4-Cresol <=> 4-Hydroxybenzaldehyde. 4-Cresol + 4 Oxidized azurin + H2O <=> 4-Hydroxybenzaldehyde + 4 Reduced azurin + 4 H+ (R02675, EC 1.17.9.1). Catalysed by 4-cresol dehydrogenase (hydroxylating) flavoprotein subunit: Veis_0959.
  D-Gluconic acid <=> 2-Keto-D-gluconic acid. D-Gluconic acid + NADP+ <=> 2-Keto-D-gluconic acid + NADPH + H+ (R01739, EC 1.1.1.215). Catalysed by glyoxylate/hydroxypyruvate/2-ketogluconate reductase: Veis_2069.
  2-Keto-D-gluconic acid <=> 6-Phospho-2-dehydro-D-gluconate. ATP + 2-Keto-D-gluconic acid <=> ADP + 6-Phospho-2-dehydro-D-gluconate (R02658, EC 2.7.1.13). Catalysed by dehydrogluconokinase: Veis_3559.
  D-Gluconic acid <=> 2-Keto-D-gluconic acid. D-Gluconic acid + FAD <=> 2-Keto-D-gluconic acid + FADH2 (R01741, EC 1.1.99.3). Catalysed by gluconate 2-dehydrogenase alpha chain: Veis_1598; gluconate 2-dehydrogenase gamma chain: Veis_1597.
  L-Aspartate 4-semialdehyde <=> (2S,4S)-4-Hydroxy-2,3,4,5-tetrahydrodipicolinate. L-Aspartate 4-semialdehyde + Pyruvate <=> (2S,4S)-4-Hydroxy-2,3,4,5-tetrahydrodipicolinate + H2O (R10147, EC 4.3.3.7). Catalysed by 4-hydroxy-tetrahydrodipicolinate synthase: Veis_0722, Veis_1200, Veis_2368, Veis_2739, Veis_4113, Veis_4686.
  5-Hydroxyectoine <=> (2S,3S)-2-Acetamido-3-hydroxy-4-aminobutyrate. 5-Hydroxyectoine + H2O <=> (2S,3S)-2-Acetamido-3-hydroxy-4-aminobutyrate (R13638, EC 3.5.4.44). Catalysed by ectoine hydrolase: Veis_2149.
  (2S,3S)-2-Acetamido-3-hydroxy-4-aminobutyrate <=> 4-Amino-L-allothreonine. (2S,3S)-2-Acetamido-3-hydroxy-4-aminobutyrate + H2O <=> 4-Amino-L-allothreonine + Acetate (R13639, EC 3.5.1.125). Catalysed by N2-acetyl-L-2,4-diaminobutanoate deacetylase: Veis_2148.
  2-Hydroxy-5-carboxymethylmuconate semialdehyde <=> 5-Carboxymethyl-2-hydroxymuconate. 2-Hydroxy-5-carboxymethylmuconate semialdehyde + NADP+ + H2O <=> 5-Carboxymethyl-2-hydroxymuconate + NADPH + H+ (R04419, EC 1.1.1.312). Catalysed by 2-hydroxy-4-carboxymuconate semialdehyde hemiacetal dehydrogenase: Veis_0171.
  2-Oxohept-3-enedioate <=> 2,4-Dihydroxyhept-2-enedioate. 2-Oxohept-3-enedioate + H2O <=> 2,4-Dihydroxyhept-2-enedioate (R04132, EC 4.2.1.-). Catalysed by 2-oxo-hept-3-ene-1,7-dioate hydratase: Veis_2410.
  Pimeloyl-CoA <=> 6-Carboxyhex-2-enoyl-CoA. Pimeloyl-CoA + NAD+ <=> 6-Carboxyhex-2-enoyl-CoA + NADH + H+ (R05311, EC 1.3.1.62). Catalysed by pimeloyl-CoA dehydrogenase small subunit: Veis_4957.
  3-Hydroxypimeloyl-CoA <=> 3-Oxopimeloyl-CoA. 3-Hydroxypimeloyl-CoA + NAD+ <=> 3-Oxopimeloyl-CoA + NADH + H+ (R05305, EC 1.1.1.35). Catalysed by 3-hydroxyacyl-CoA dehydrogenase / enoyl-CoA hydratase / 3-hydroxybutyryl-CoA epimerase: Veis_4457; 3-hydroxyacyl-CoA dehydrogenase: Veis_1792, Veis_4959.
  3-Oxopimeloyl-CoA <=> Glutaryl-CoA. 3-Oxopimeloyl-CoA + CoA <=> Glutaryl-CoA + Acetyl-CoA (R05586, EC 2.3.1.16). Catalysed by acetyl-CoA acyltransferase: Veis_1791, Veis_4193, Veis_4960.
  Xanthine <=> Urate. Xanthine + NAD+ + H2O <=> Urate + NADH + H+ (R02103, EC 1.17.1.4). Catalysed by xanthine dehydrogenase small subunit: Veis_5002; xanthine dehydrogenase large subunit: Veis_5001.
  5-Hydroxyisourate <=> 5-Hydroxy-2-oxo-4-ureido-2,5-dihydro-1H-imidazole-5-carboxylate. 5-Hydroxyisourate + H2O <=> 5-Hydroxy-2-oxo-4-ureido-2,5-dihydro-1H-imidazole-5-carboxylate (R06601, EC 3.5.2.17). Catalysed by 5-hydroxyisourate hydrolase: Veis_4387.
  (S)-Allantoin <=> Allantoate. (S)-Allantoin + H2O <=> Allantoate (R02425, EC 3.5.2.5). Catalysed by allantoinase: Veis_4388.
  Urea <=> HCO3- + Ammonia. Urea + 2 H2O <=> HCO3- + 2 Ammonia (R13420, EC 3.5.1.5). Catalysed by urease subunit alpha: Veis_1726; urease subunit beta: Veis_1727; urease subunit gamma: Veis_1729.
  Ammonia <=> L-Glutamine. ATP + L-Glutamate + Ammonia <=> ADP + Orthophosphate + L-Glutamine (R00253, EC 6.3.1.2). Catalysed by glutamine synthetase: Veis_0110, Veis_0825, Veis_3034, Veis_3154.
  (S)-Allantoin <=> (R)(-)-Allantoin (R03925, EC 5.1.99.3). Catalysed by allantoin racemase: Veis_2468.
  Urate <=> 5-Hydroxyisourate. Urate + NADH + H+ + Oxygen <=> 5-Hydroxyisourate + NAD+ + H2O (R09514, EC 1.14.13.113). Catalysed by FAD-dependent urate hydroxylase: Veis_0812.
  Acrylic acid <=> Propenoyl-CoA. Acetyl-CoA + Acrylic acid <=> Acetate + Propenoyl-CoA (R05509, EC 2.8.3.12). Catalysed by glutaconate CoA-transferase, subunit A: Veis_3617; glutaconate CoA-transferase, subunit B: Veis_3616.
  Acrylic acid <=> Acrylamide. Acrylic acid + Ammonia <=> Acrylamide + H2O (R05551, EC 3.5.1.4). Catalysed by amidase: Veis_0311, Veis_0353, Veis_2464, Veis_4905.
  Sulfite <=> Sulfate. Sulfite + Oxygen + H2O <=> Sulfate + Hydrogen peroxide (R00533, EC 1.8.3.1). Catalysed by sulfite oxidase: Veis_1599.
  Sulfite <=> Sulfate. Sulfite + Quinone + H2O <=> Sulfate + Hydroquinone (R11487, EC 1.8.5.6). Catalysed by sulfite dehydrogenase (quinone) subunit SoeA: Veis_3996; sulfite dehydrogenase (quinone) subunit SoeB: Veis_3995; sulfite dehydrogenase (quinone) subunit SoeC: Veis_3994.
  3-Oxoadipate <=> 2-Maleylacetate. 3-Oxoadipate + NAD+ <=> 2-Maleylacetate + NADH + H+ (R02988, EC 1.3.1.32). Catalysed by maleylacetate reductase: Veis_4611.
  3-Oxoadipate <=> 2-Maleylacetate. 3-Oxoadipate + NADP+ <=> 2-Maleylacetate + NADPH + H+ (R02989, EC 1.3.1.32). Catalysed by maleylacetate reductase: Veis_4611.
  3-Oxoadipate <=> 3-Oxoadipyl-CoA. Succinyl-CoA + 3-Oxoadipate <=> Succinate + 3-Oxoadipyl-CoA (R02990, EC 2.8.3.6). Catalysed by 3-oxoadipate CoA-transferase, alpha subunit: Veis_4027, Veis_4622; 3-oxoadipate CoA-transferase, beta subunit: Veis_4026, Veis_4621.
  Anthraniloyl-CoA <=> 2-Amino-5-oxocyclohex-1-enecarbonyl-CoA. Anthraniloyl-CoA + Oxygen + 2 NADH + 2 H+ <=> 2-Amino-5-oxocyclohex-1-enecarbonyl-CoA + H2O + 2 NAD+ (R03998, EC 1.14.13.40). Catalysed by anthraniloyl-CoA monooxygenase: Veis_2872.
  Anthraniloyl-CoA <=> 2-Amino-5-oxocyclohex-1-enecarbonyl-CoA. Anthraniloyl-CoA + Oxygen + 2 NADPH + 2 H+ <=> 2-Amino-5-oxocyclohex-1-enecarbonyl-CoA + H2O + 2 NADP+ (R03999, EC 1.14.13.40). Catalysed by anthraniloyl-CoA monooxygenase: Veis_2872.
  Thiosulfate <=> Sulfite. Thiosulfate + Cyanide ion <=> Sulfite + Thiocyanate (R01931, EC 2.8.1.1). Catalysed by thiosulfate/3-mercaptopyruvate sulfurtransferase: Veis_3278.
  Parapyruvate <=> Pyruvate. Parapyruvate <=> 2 Pyruvate (R00008, EC 4.1.3.17). Catalysed by 4-hydroxy-4-methyl-2-oxoglutarate aldolase: Veis_3988.
  D-Glucose 1-phosphate <=> UDP-glucose. UTP + D-Glucose 1-phosphate <=> Diphosphate + UDP-glucose (R00289, EC 2.7.7.9). Catalysed by UTP--glucose-1-phosphate uridylyltransferase: Veis_1034.
  4-Carboxy-4-hydroxy-2-oxoadipate <=> Pyruvate + Oxaloacetate. 4-Carboxy-4-hydroxy-2-oxoadipate <=> Oxaloacetate + Pyruvate (R00350, EC 4.1.3.17). Catalysed by 4-hydroxy-4-methyl-2-oxoglutarate aldolase: Veis_3988.
  O-Phospho-L-serine <=> L-Serine. O-Phospho-L-serine + H2O <=> L-Serine + Orthophosphate (R00582, EC 3.1.3.3). Catalysed by phosphoserine phosphatase: Veis_4883.
  Ethanol <=> Acetaldehyde. Ethanol + NAD+ <=> Acetaldehyde + NADH + H+ (R00754, EC 1.1.1.1). Catalysed by S-(hydroxymethyl)glutathione dehydrogenase / alcohol dehydrogenase: Veis_4025.
  D-Fructose 1-phosphate <=> Glycerone phosphate. D-Fructose 1-phosphate <=> Glycerone phosphate + D-Glyceraldehyde (R02568, EC 4.1.2.13). Catalysed by fructose-bisphosphate aldolase, class II: Veis_4747.
  alpha-D-Glucose <=> beta-D-Glucose (R01602, EC 5.1.3.3). Catalysed by aldose 1-epimerase: Veis_0912, Veis_1137, Veis_2029.
  D-Glucono-1,5-lactone <=> D-Gluconic acid. D-Glucono-1,5-lactone + H2O <=> D-Gluconic acid (R01519, EC 3.1.1.17). Catalysed by gluconolactonase: Veis_1531, Veis_3148.
  beta-D-Glucose <=> beta-D-Glucose 6-phosphate. ATP + beta-D-Glucose <=> ADP + beta-D-Glucose 6-phosphate (R01600, EC 2.7.1.2). Catalysed by glucokinase: Veis_1783.
  alpha-D-Glucose <=> alpha-D-Glucose 6-phosphate. ATP + alpha-D-Glucose <=> ADP + alpha-D-Glucose 6-phosphate (R01786, EC 2.7.1.2). Catalysed by glucokinase: Veis_1783.
  Butanal <=> Butanoyl-CoA. Butanal + CoA + NAD+ <=> Butanoyl-CoA + NADH + H+ (R01172, EC 1.2.1.10, 1.2.1.87). Catalysed by acetaldehyde dehydrogenase (acetylating): Veis_0660; acetaldehyde/propanal dehydrogenase: Veis_2782.
  myo-Inositol <=> 2,4,6/3,5-Pentahydroxycyclohexanone. myo-Inositol + NAD+ <=> 2,4,6/3,5-Pentahydroxycyclohexanone + NADH + H+ (R01183, EC 1.1.1.18). Catalysed by myo-inositol 2-dehydrogenase / D-chiro-inositol 1-dehydrogenase: Veis_0056, Veis_1850.
